kegg:Biosynthesis of siderophore group nonribosomal peptides in Escherichia coli K-12
Subsystem of Escherichia coli str. K-12 substr. MG1655 merged with RP_model_1_1 (brsynth/rptools), a genome-scale metabolic model of Escherichia coli K-12. It holds 4 reactions and 4 genes.
The model file names no subsystems; reactions are grouped by the subsystem or pathway that their identifiers have in BiGG, VMH, KEGG or MetaCyc, so a group may be only a fragment of its pathway.

reaction | equation | compartment | EC | gene rule | PMID
R72D10D83_1 | chorismate ⇌ isochorismate | cytoplasm | 5.4.4.2 | MENF_ECOLI | -
R418F1D4E | H2O + isochorismate → (2S,3S)-2,3-dihydroxy-2,3-dihydrobenzoate + pyruvate | cytoplasm | 3.3.2.1 | ENTB_ECOLI | -
RAF28C18E | (2S,3S)-2,3-dihydroxy-2,3-dihydrobenzoate + NAD(+) ⇌ H(+) + NADH + 2,3-dihydroxybenzoate | cytoplasm | 1.3.1.28 | ENTA_ECOLI | -
R72D10D83_2 | chorismate → isochorismate | cytoplasm | 5.4.4.2 | ENTC_ECOLI | -